N10-formyl-tetrahydrofolate biosynthesis in an organism or community that the file does not name
Subsystem of protein (wtscott31/megasphaera-mjr8396c-gem), a genome-scale metabolic model of an organism or community that the file does not name. It holds 15 reactions and 6 genes.

reaction | equation | compartment | EC | gene rule | PMID
rxn00693_c0: 5-Methyltetrahydrofolate:L-homocysteine S-methyltransferase | Homocysteine + 5-Methyltetrahydrofolate => L-Methionine + Tetrahydrofolate | cytosol | 2.1.1.13 | - | -
rxn00684_c0: 5,6,7,8-Tetrahydrofolate:NAD+ oxidoreductase | NAD + Tetrahydrofolate <=> H+ + NADH + Dihydrofolate | cytosol | 1.5.1.3 | WP_003808238.1 | -
rxn00686_c0: 5,6,7,8-Tetrahydrofolate:NADP+ oxidoreductase | NADP + Tetrahydrofolate <=> H+ + NADPH + Dihydrofolate | cytosol | 1.5.1.3 | WP_003808238.1 | -
rxn01601_c0: Dihydrofolate:NAD+ oxidoreductase | NAD + Dihydrofolate <=> H+ + NADH + Folate | cytosol | 1.5.1.3 | WP_003808238.1 | -
rxn01602_c0: Dihydrofolate:NADP+ oxidoreductase | H+ + NADPH + Folate => NADP + Dihydrofolate | cytosol | 1.5.1.3 | WP_003808238.1 | -
rxn12649_c0: 5,6,7,8-tetrahydrofolate:NADP+ oxidoreductase | 2 H+ + 2 NADPH + Folate => 2 NADP + Tetrahydrofolate | cytosol | 1.5.1.3 | WP_003808238.1 | -
rxn00692_c0: 5,10-Methylenetetrahydrofolate:glycine hydroxymethyltransferase | H2O + Glycine + 5-10-Methylenetetrahydrofolate <=> L-Serine + Tetrahydrofolate | cytosol | 2.1.2.1 | WP_038444527.1 | -
rxn15964_c0: 5,10-methylenetetrahydromethanopterin:glycine hydroxymethyltransferase | L-Serine + H4MPT => H2O + Glycine + 5,10-Methylenetetrahydromethanopterin | cytosol | 2.1.2.1 | WP_038444527.1 | - Closed in the default model.
rxn00908_c0: glycine synthase | NAD + Glycine + Tetrahydrofolate => CO2 + NADH + NH3 + 5-10-Methylenetetrahydrofolate | cytosol | 1.8.1.4 | WP_033499877.1 | -
rxn00907_c0: 5,10-methylenetetrahydrofolate:NADP+ oxidoreductase | NADP + 5-10-Methylenetetrahydrofolate <=> NADPH + 5-10-Methenyltetrahydrofolate | cytosol | 1.5.1.5 | WP_021913626.1 | -
rxn01211_c0: 5,10-Methenyltetrahydrofolate 5-hydrolase(decyclizing) | H2O + 5-10-Methenyltetrahydrofolate <=> H+ + 10-Formyltetrahydrofolate | cytosol | 3.5.4.9 | WP_021913626.1 | -
rxn01520_c0: 5,10-Methylenetetrahydrofolate:dUMP C-methyltransferase | 5-10-Methylenetetrahydrofolate + dUMP => Dihydrofolate + dTMP | cytosol | 2.1.1.45 | WP_038444131.1 | -
rxn11007_c0: TMDSf | 5-10-Methylenetetrahydrofolate + dUMP + FMNH2 <=> H+ + FMN + Tetrahydrofolate + dTMP | cytosol | 2.1.1.45 | WP_038444131.1 | -
rxn14120_c0: 5,6,7,8-Tetrahydrofolate:NAD+ oxidoreductase | 2 H+ + 2 NADH + Folate => 2 NAD + Tetrahydrofolate | cytosol | 1.5.1.3 | WP_003808238.1 | -
rxn16206_c0: 5-methyltetrahydropteroyltri-L-glutamate:L-selenohomocysteine Se-methyltransferase | 5-Methyltetrahydropteroyltri-L-glutamate + Selenohomocysteine <=> Tetrahydropteroyltri-L-glutamate + Selenomethionine | cytosol | 2.1.1.14 | WP_021912870.1 | -